Pathway: Galactose metabolism - Paenibacillus sp. CAA11
KEGG pathway pacl00052
Organism: Paenibacillus sp. CAA11 (Prokaryotes > Bacteria > Bacilli > Paenibacillus)
Derived from the reference map by orthology, which does not show that the pathway is active here.
Only part of this genome's gene assignments is listed here.
Class: Metabolism > Carbohydrate metabolism

Reactions
- D-Tagatose 6-phosphate <=> D-Tagatose 1,6-bisphosphate. D-Tagatose 6-phosphate + ATP <=> D-Tagatose 1,6-bisphosphate + ADP (R03236, EC 2.7.1.11). Catalysed by 6-phosphofructokinase 1: pfkA (DCC85_07895).
- D-Tagatose 6-phosphate <=> D-Tagatose 1,6-bisphosphate. CTP + D-Tagatose 6-phosphate <=> CDP + D-Tagatose 1,6-bisphosphate (R03237, EC 2.7.1.11). Catalysed by 6-phosphofructokinase 1: pfkA.
- D-Tagatose 6-phosphate <=> D-Tagatose 1,6-bisphosphate. UTP + D-Tagatose 6-phosphate <=> UDP + D-Tagatose 1,6-bisphosphate (R03238, EC 2.7.1.11). Catalysed by 6-phosphofructokinase 1: pfkA.
- D-Tagatose 6-phosphate <=> D-Tagatose 1,6-bisphosphate. ITP + D-Tagatose 6-phosphate <=> IDP + D-Tagatose 1,6-bisphosphate (R03239, EC 2.7.1.11). Catalysed by 6-phosphofructokinase 1: pfkA.
- alpha-D-Glucose <=> alpha-D-Glucose 6-phosphate. ATP + alpha-D-Glucose <=> ADP + alpha-D-Glucose 6-phosphate (R01786, EC 2.7.1.2). Catalysed by glucokinase: DCC85_14020.
- Galactan => D-Galactose. Galactan + H2O <=> D-Galactose + Galactan (R01105, EC 3.2.1.23). Catalysed by beta-galactosidase: DCC85_15430.
- Sucrose => D-Glucose + D-Fructose. Sucrose + H2O <=> D-Fructose + D-Glucose (R00801, EC 3.2.1.10). Catalysed by oligo-1,6-glucosidase: DCC85_09625.
- D-Glucose 1-phosphate <=> UDP-glucose. UTP + D-Glucose 1-phosphate <=> Diphosphate + UDP-glucose (R00289, EC 2.7.7.9). Catalysed by UTP--glucose-1-phosphate uridylyltransferase: galU (DCC85_09860), galU (DCC85_19750).
